# Acarbose and validamycin biosynthesis - Clostridioides difficile R20291
KEGG pathway cdl00525
Organism: Clostridioides difficile R20291 (Prokaryotes > Bacteria > Clostridia > Clostridioides)
The steps and any description are KEGG's general ones. This genome's genes are matched to them by orthology.
Class: Metabolism > Biosynthesis of other secondary metabolites

[Reactions]
  D-Glucose 1-phosphate => dTDP-glucose. dTTP + D-Glucose 1-phosphate <=> Diphosphate + dTDP-glucose (R02328, EC 2.7.7.24). Catalysed by glucose-1-phosphate thymidylyltransferase: CDR20291_0224.
  dTDP-glucose => dTDP-4-oxo-6-deoxy-D-glucose. dTDP-glucose <=> dTDP-4-oxo-6-deoxy-D-glucose + H2O (R06513, EC 4.2.1.46). Catalysed by dTDP-glucose 4,6-dehydratase: CDR20291_0226.
